One subsystem of AGORA2 Bifidobacterium longum longum BBMN68, a genome-scale metabolic model of Bifidobacterium longum longum BBMN68, version 2.01: 6 reactions and 6 genes.

reaction | equation | compartment | EC | gene rule | PMID
L-arabinitol:NADP oxidoreductase | L-arabinitol + NADP+ ⇌ L-arabinose + H+ + NADPH | cytosol | 1.1.1.21 | 890402.8.peg.1787 | -
L-arabinose isomerase | L-arabinose ⇌ L-Ribulose | cytosol | 5.3.1.4 | 890402.8.peg.1067 | -
L-ribulose-5-phosphate 3-epimerase | L-Ribulose 5-phosphate ⇌ L-Xylulose 5-phosphate | cytosol | 5.1.3.22, 5.-.-.- | 890402.3.481_38.peg | -
L-ribulose-phosphate 4-epimerase | L-Ribulose 5-phosphate ⇌ D-xylulose 5-phosphate(2-) | cytosol | 5.1.3.4 | 890402.8.peg.1068 | -
UDPglucoseNAD+ oxidoreductase | H2O + 2 NAD+ + UDPglucose ⇌ 3 H+ + 2 NADH + UDP-D-glucuronate | cytosol | 1.1.1.22 | 890402.8.peg.1551 | -
xylose isomerase | aldehydo-D-xylose ⇌ D-xylulose | cytosol | 5.3.1.5 | 890402.8.peg.1792 | -

Genes: 890402.8.peg.1787, 890402.8.peg.1067, 890402.3.481_38.peg, 890402.8.peg.1068, 890402.8.peg.1551, 890402.8.peg.1792

Subsystem: Pentose and glucuronate interconversions